AGORA2 Enterobacter cloacae subsp cloacae GS1: Drug metabolism
Organism: Enterobacter cloacae subsp cloacae GS1
8 reactions.

- Chloramphenicol [periplasm] + H+ [cytosol] + NADPH [cytosol] <=> H2O [cytosol] + NADP+ [cytosol] + Nitrosochloramphenicol [periplasm]. Chloramphenicol Microbiota nitroreduction, periplasmatic, no gene assigned.
- 4 H+ [cytosol] + 0.5 O2 [cytosol] + Ubiquinol-8 [cytosol] => H2O [cytosol] + 4 H+ [periplasm] + Ubiquinone-8 [cytosol]. Cytochrome Cbb3 oxidase (Ubiquinol), periplasmatic, no gene assigned.
- Clonazepam [periplasm] + 3 H+ [cytosol] + 3 NADPH [cytosol] <=> 7-Aminoclonazepam [periplasm] + 2 H2O [cytosol] + 3 NADP+ [cytosol]. Clonazepam Microbiota nitroreduction, periplasmatic, no gene assigned.
- ATP [cytosol] + H2O [cytosol] + potassium [periplasm] => ADP [cytosol] + H+ [periplasm] + potassium [cytosol] + phosphate [cytosol]. H+/K+ Gastric/Non-Gastric P-ATPase And ABC ATPase, periplasmatic (EC 3.6.3.10, 3.6.3.12), no gene assigned.
- 3 H+ [periplasm] + 3 NADPH [cytosol] + Nitrazepam, Benzalin, Neozepam [periplasm] <=> 7-Amino Nitrozepam [periplasm] + 2 H2O [periplasm] + 3 NADP+ [cytosol]. Nitrazepam Microbiota nitroreduction, periplasmatic, no gene assigned.
- 2-Demethylmenaquinol 8 [cytosol] + selenate [periplasm] => 2-Demethylmenaquinone 8 [cytosol] + H2O [periplasm] + selenite [periplasm]. Selenate reductase (2-demethylmenaquinone), periplasmatic, no gene assigned.
- Menaquinol 8 [cytosol] + selenate [periplasm] => H2O [periplasm] + Menaquinone 8 [cytosol] + selenite [periplasm]. Selenate reductase (Menaquinol), periplasmatic, no gene assigned.
- 2 H+ [periplasm] + NADH [cytosol] + NADP+ [cytosol] => 2 H+ [cytosol] + NAD+ [cytosol] + NADPH [cytosol]. NAD(P) transhydrogenase, periplasmatic (EC 1.6.1.1), no gene assigned.